Pathway: Fructose and mannose metabolism - Thalassolituus oleivorans R6-15
KEGG pathway tor00051
Organism: Thalassolituus oleivorans R6-15 (Prokaryotes > Bacteria > other Gammaproteobacteria > Thalassolituus)
Genes are placed on KEGG's reference pathway by orthology. The organism may not use every step.
Class: Metabolism > Carbohydrate metabolism

GDP-L-Fuc biosynthesis, GDP-Man => GDP-L-Fuc (module M01016, complete in this genome)
1. GDP-mannose => GDP-4-dehydro-6-deoxy-D-mannose. GDP-mannose <=> GDP-4-dehydro-6-deoxy-D-mannose + H2O (R00888, EC 4.2.1.47). Catalysed by GDPmannose 4,6-dehydratase: R615_04865.
2. GDP-4-dehydro-6-deoxy-D-mannose => GDP-L-fucose. GDP-L-fucose + NADP+ <=> GDP-4-dehydro-6-deoxy-D-mannose + NADPH + H+ (R05692, EC 1.1.1.271). Catalysed by GDP-L-fucose synthase: R615_04870.

GDP-Man biosynthesis, Man => GDP-Man (module M01015, partly present)
1. D-Mannose => D-Mannose 6-phosphate. Reaction R01326. No gene is listed for this step.
2. D-Mannose 6-phosphate <=> D-Mannose 1-phosphate (R01818, EC 5.4.2.8). Catalysed by phosphomannomutase: R615_04945; phosphomannomutase / phosphoglucomutase: R615_00930.
3. D-Mannose 1-phosphate => GDP-mannose. GTP + D-Mannose 1-phosphate <=> Diphosphate + GDP-mannose (R00885, EC 2.7.7.13). Catalysed by mannose-1-phosphate guanylyltransferase: cpsB (R615_04940).

Further reactions
D-Fructose => D-Fructose 6-phosphate. ATP + D-Fructose <=> ADP + D-Fructose 6-phosphate (R00760, EC 2.7.1.4). Catalysed by fructokinase: R615_13920.
D-Fructose 1,6-bisphosphate => D-Fructose 6-phosphate. D-Fructose 1,6-bisphosphate + H2O <=> D-Fructose 6-phosphate + Orthophosphate (R00762, EC 3.1.3.11). Catalysed by fructose-1,6-bisphosphatase I: R615_14080.
D-Fructose 1,6-bisphosphate <=> D-Glyceraldehyde 3-phosphate. D-Fructose 1,6-bisphosphate <=> Glycerone phosphate + D-Glyceraldehyde 3-phosphate (R01068, EC 4.1.2.13). Catalysed by fructose-bisphosphate aldolase, class II: R615_15395.
D-Glyceraldehyde 3-phosphate <=> Glycerone phosphate (R01015, EC 5.3.1.1). Catalysed by triosephosphate isomerase (TIM): R615_04025.
D-Fructose 1-phosphate <=> Glycerone phosphate + D-Glyceraldehyde (R02568, EC 4.1.2.13). Catalysed by fructose-bisphosphate aldolase, class II: R615_15395.
2-(alpha-D-Mannosyl)-3-phosphoglycerate => 2-O-(alpha-D-Mannosyl)-D-glycerate. 2-(alpha-D-Mannosyl)-3-phosphoglycerate + H2O <=> 2-O-(alpha-D-Mannosyl)-D-glycerate + Orthophosphate (R05790, EC 3.1.3.70). Catalysed by mannosyl-3-phosphoglycerate phosphatase: R615_07120.

Modules complete in this genome
GDP-L-Fuc biosynthesis, GDP-Man => GDP-L-Fuc (M01016)
